De Novo Triacylglycerol Biosynthesis TG(22:0/i-24:0/i-14:0) (SMP0036817, PW037719)

Organism: Homo sapiens
Category: Metabolic

Description
A triglyceride (TG, triacylglycerol, TAG, or triacylglyceride) is an ester derived from glycerol and three fatty acids. Triglycerides are the main constituents of body fat in humans and other animals, as well as vegetable fat. They are also present in the blood to enable the bidirectional transference of adipose fat and blood glucose from the liver, and are a major component of human skin oils. (Wikipedia) De novo biosynthesis of triglycerides is also known as the phosphatidic acid pathway, and it is mainly associated with the liver and adipose tissue. All membrane-localized enzymes are coloured dark green in the image. First, dihydroxyacetone phosphate (or glycerone phosphate) from glycolysis is used by the cytosolic enzyme glycerol-3-phosphate dehydrogenase [NAD(+)] to synthesize sn-glycerol 3-phosphate. Second, the mitochondrial outer membrane enzyme glycerol-3-phosphate acyltransferase esterifies an acyl-group to the sn-1 position of sn-glycerol 3-phosphate to form 1-acyl-sn-glycerol 3-phosphate (lysophosphatidic acid or LPA). The next three steps are localized to the endoplasmic reticulum membrane. The enzyme 1-acyl-sn-glycerol-3-phosphate acyltransferase converts LPA into phosphatidic acid (1,2-diacyl-sn-glycerol 3-phosphate) by esterifying an acyl-group to the sn-2 position of the glycerol backbone. Next, magnesium-dependent phosphatidate phosphatase catalyzes the conversion of phosphatidic acid into diacylglycerol. Last, the enzyme diacylglycerol O-acyltransferase synthesizes triacylglycerol from diacylglycerol and a fatty acyl-CoA.

Proteins
Glycerol-3-phosphate acyltransferase 1, mitochondrial (GPAM, Q9HCL2); Glycerol-3-phosphate dehydrogenase [NAD(+)], cytoplasmic (GPD1, P21695); 1-acyl-sn-glycerol-3-phosphate acyltransferase alpha (AGPAT1, Q99943); Diacylglycerol O-acyltransferase 1 (DGAT1, O75907); Phosphatidate phosphatase LPIN1 (LPIN1, Q14693)

Metabolites
Coenzyme A; DG(22:0/i-24:0/0:0); Dihydroxyacetone phosphate; Docosanoyl-CoA; Glycerol 3-phosphate; Hydrogen Ion; Isotetracosanoyl-CoA; Isotetradecanoyl-CoA; LPA(22:0/0:0); NAD; NADH; PA(22:0/i-24:0); Phosphate; TG(22:0/i-24:0/i-14:0); Water

Reactions
1. NADH + Dihydroxyacetone phosphate + Hydrogen Ion => NAD + Glycerol 3-phosphate; catalyst: Glycerol-3-phosphate dehydrogenase [NAD(+)], cytoplasmic (GPD1)
2. Docosanoyl-CoA + Glycerol 3-phosphate => Coenzyme A + LPA(22:0/0:0); catalyst: Glycerol-3-phosphate acyltransferase 1, mitochondrial (GPAM)
3. Isotetracosanoyl-CoA + LPA(22:0/0:0) => Coenzyme A + PA(22:0/i-24:0); catalyst: 1-acyl-sn-glycerol-3-phosphate acyltransferase alpha (AGPAT1)
4. Water + PA(22:0/i-24:0) => DG(22:0/i-24:0/0:0) + Phosphate; catalyst: Phosphatidate phosphatase LPIN1 (LPIN1)
5. DG(22:0/i-24:0/0:0) + Isotetradecanoyl-CoA => Coenzyme A + TG(22:0/i-24:0/i-14:0); catalyst: Diacylglycerol O-acyltransferase 1 (DGAT1)

Linked pathways
Glycolysis via Dihydroxyacetone phosphate

References
PMID 18238778, PMID 21873652, PMID 16214399, PMID 8944226, PMID 24549054, PMID 7772607, PMID 14702039, PMID 17974005